One subsystem of blankName (saracardoso/Metabolic_Models), a genome-scale metabolic model of Homo sapiens: 62 reactions and 8 genes.

1. MAR00154, EC 3.1.2.2
   H2O + propanoyl-CoA → CoA + H+ + propanoate  (cytosol)
   Genes: ACOT7 or ACOT2 or ACOT9 or BAAT or ACOT4 or ACOT1 or ACOT6
   Evidence: PMID 11013297, 11013297

2. MAR00189, EC 3.1.2.2
   H2O + lauroyl-CoA → CoA + H+ + lauric acid  (cytosol)
   Genes: ACOT7 or ACOT2 or BAAT or ACOT4 or ACOT1 or ACOT6 Closed in the default model.

3. MAR00193, EC 3.1.2.2
   H2O + tridecanoyl-CoA → CoA + H+ + tridecylic acid  (cytosol)
   Genes: ACOT7 or ACOT2 or BAAT or ACOT4 or ACOT1 or ACOT6 Closed in the default model.

4. MAR00197, EC 3.1.2.2
   H2O + myristoyl-CoA → CoA + H+ + myristic acid  (cytosol)
   Genes: ACOT7 or ACOT2 or BAAT or ACOT4 or ACOT1 or ACOT6 Closed in the default model.

5. MAR00201, EC 3.1.2.2
   (9E)-tetradecenoyl-CoA + H2O → (9E)-tetradecenoic acid + CoA + H+  (cytosol)
   Genes: ACOT7 or ACOT2 or BAAT or ACOT4 or ACOT1 or ACOT6 Closed in the default model.

6. MAR00206, EC 3.1.2.2
   (7Z)-tetradecenoyl-CoA + H2O → (7Z)-tetradecenoic acid + CoA + H+  (cytosol)
   Genes: ACOT7 or ACOT2 or BAAT or ACOT4 or ACOT1 or ACOT6 Closed in the default model.

7. MAR00210, EC 3.1.2.2
   5-tetradecenoyl-CoA + H2O → CoA + H+ + physeteric acid  (cytosol)
   Genes: ACOT7 or ACOT2 or BAAT or ACOT4 or ACOT1 or ACOT6 Closed in the default model.

8. MAR00214, EC 3.1.2.2
   H2O + pentadecanoyl-CoA → CoA + H+ + pentadecylic acid  (cytosol)
   Genes: ACOT7 or ACOT2 or BAAT or ACOT4 or ACOT1 or ACOT6 Closed in the default model.

9. MAR00223, EC 3.1.2.2
   H2O + palmitoyl-CoA → CoA + H+ + palmitate  (cytosol)
   Genes: ACOT7 or ACOT2 or BAAT or ACOT4 or ACOT1 or ACOT6 Closed in the default model.

10. MAR00230, EC 3.1.2.2
   H2O + palmitoleoyl-CoA → CoA + H+ + palmitolate  (cytosol)
   Genes: ACOT7 or ACOT2 or BAAT or ACOT4 or ACOT1 or ACOT6 Closed in the default model.

11. MAR00234, EC 3.1.2.2
   7-hexadecenoyl-CoA + H2O → 7-palmitoleic acid + CoA + H+  (cytosol)
   Genes: ACOT7 or ACOT2 or BAAT or ACOT4 or ACOT1 or ACOT6 Closed in the default model.

12. MAR00238, EC 3.1.2.2
   H2O + heptadecanoyl-CoA → CoA + H+ + margaric acid  (cytosol)
   Genes: ACOT7 or ACOT2 or BAAT or ACOT4 or ACOT1 or ACOT6 Closed in the default model.

13. MAR00242, EC 3.1.2.2
   (10Z)-heptadecenoyl-CoA + H2O → (10Z)-heptadecenoic acid + CoA + H+  (cytosol)
   Genes: ACOT7 or ACOT2 or BAAT or ACOT4 or ACOT1 or ACOT6 Closed in the default model.

14. MAR00246, EC 3.1.2.2
   9-heptadecenoyl-CoA + H2O → 9-heptadecylenic acid + CoA + H+  (cytosol)
   Genes: ACOT7 or ACOT2 or BAAT or ACOT4 or ACOT1 or ACOT6 Closed in the default model.

15. MAR00250, EC 3.1.2.2
   H2O + stearoyl-CoA → CoA + H+ + stearate  (cytosol)
   Genes: ACOT7 or ACOT2 or BAAT or ACOT4 or ACOT1 or ACOT6
   Evidence: PMID 10092594, 9153233, 16103133, 16940157, 16103133, 16940157, 10578051, 16103133, 16940157, 16103133, 16940157, 16103133, 16940157, 16940157 Closed in the default model.

16. MAR00256, EC 3.1.2.2
   (13Z)-octadecenoyl-CoA + H2O → (13Z)-octadecenoic acid + CoA + H+  (cytosol)
   Genes: ACOT7 or ACOT2 or BAAT or ACOT4 or ACOT1 or ACOT6 Closed in the default model.

17. MAR00260, EC 3.1.2.2
   cis-vaccenoyl-CoA + H2O → cis-vaccenic acid + CoA + H+  (cytosol)
   Genes: ACOT7 or ACOT2 or BAAT or ACOT4 or ACOT1 or ACOT6 Closed in the default model.

18. MAR00264, EC 3.1.2.2
   H2O + oleoyl-CoA → CoA + H+ + oleate  (cytosol)
   Genes: ACOT7 or ACOT2 or BAAT or ACOT4 or ACOT1 or ACOT6 Closed in the default model.

19. MAR00268, EC 3.1.2.2
   (9E)-octadecenoyl-CoA + H2O → CoA + elaidate + H+  (cytosol)
   Genes: ACOT7 or ACOT2 or BAAT or ACOT4 or ACOT1 or ACOT6 Closed in the default model.

20. MAR00272, EC 3.1.2.2
   (7Z)-octadecenoyl-CoA + H2O → (7Z)-octadecenoic acid + CoA + H+  (cytosol)
   Genes: ACOT7 or ACOT2 or BAAT or ACOT4 or ACOT1 or ACOT6 Closed in the default model.

21. MAR00276, EC 3.1.2.2
   (6Z,9Z)-octadecadienoyl-CoA + H2O → (6Z,9Z)-octadecadienoic acid + CoA + H+  (cytosol)
   Genes: ACOT7 or ACOT2 or BAAT or ACOT4 or ACOT1 or ACOT6 Closed in the default model.

22. MAR00280, EC 3.1.2.2
   H2O + nonadecanoyl-CoA → CoA + H+ + nonadecylic acid  (cytosol)
   Genes: ACOT7 or ACOT2 or BAAT or ACOT4 or ACOT1 or ACOT6 Closed in the default model.

23. MAR00284, EC 3.1.2.2
   eicosanoyl-CoA + H2O → CoA + eicosanoate + H+  (cytosol)
   Genes: ACOT7 or ACOT2 or BAAT or ACOT4 or ACOT1 or ACOT6
   Evidence: PMID 10092594, 9153233, 16103133, 16940157, 16103133, 16940157, 10578051, 16103133, 16940157, 16103133, 16940157, 16103133, 16940157, 16940157 Closed in the default model.

24. MAR00290, EC 3.1.2.2
   (13Z)-eicosenoyl-CoA + H2O → (13Z)-eicosenoic acid + CoA + H+  (cytosol)
   Genes: ACOT7 or ACOT2 or BAAT or ACOT4 or ACOT1 or ACOT6 Closed in the default model.

25. MAR00294, EC 3.1.2.2
   (11Z)-eicosenoyl-CoA + H2O → cis-gondoic acid + CoA + H+  (cytosol)
   Genes: ACOT7 or ACOT2 or BAAT or ACOT4 or ACOT1 or ACOT6 Closed in the default model.

26. MAR00298, EC 3.1.2.2
   9-eicosenoyl-CoA + H2O → 9-eicosenoic acid + CoA + H+  (cytosol)
   Genes: ACOT7 or ACOT2 or BAAT or ACOT4 or ACOT1 or ACOT6 Closed in the default model.

27. MAR00302, EC 3.1.2.2
   (8Z,11Z)-eicosadienoyl-CoA + H2O → 8,11-eicosadienoic acid + CoA + H+  (cytosol)
   Genes: ACOT7 or ACOT2 or BAAT or ACOT4 or ACOT1 or ACOT6 Closed in the default model.

28. MAR00306, EC 3.1.2.2
   (5Z,8Z,11Z)-eicosatrienoyl-CoA + H2O → CoA + H+ + mead acid  (cytosol)
   Genes: ACOT7 or ACOT2 or BAAT or ACOT4 or ACOT1 or ACOT6 Closed in the default model.

29. MAR00310, EC 3.1.2.2
   H2O + heneicosanoyl-CoA → CoA + H+ + henicosanoic acid  (cytosol)
   Genes: ACOT7 or ACOT2 or BAAT or ACOT4 or ACOT1 or ACOT6 Closed in the default model.

30. MAR00314, EC 3.1.2.2
   docosanoyl-CoA + H2O → behenic acid + CoA + H+  (cytosol)
   Genes: ACOT7 or ACOT2 or BAAT or ACOT4 or ACOT1 or ACOT6
   Evidence: PMID 10092594, 9153233, 16103133, 16940157, 16103133, 16940157, 10578051, 16103133, 16940157, 16103133, 16940157, 16103133, 16940157, 16940157 Closed in the default model.

31. MAR00320, EC 3.1.2.2
   (13Z)-docosenoyl-CoA + H2O → cis-erucic acid + CoA + H+  (cytosol)
   Genes: ACOT7 or ACOT2 or BAAT or ACOT4 or ACOT1 or ACOT6 Closed in the default model.

32. MAR00324, EC 3.1.2.2
   (11Z)-docosenoyl-CoA + H2O → cis-cetoleic acid + CoA + H+  (cytosol)
   Genes: ACOT7 or ACOT2 or BAAT or ACOT4 or ACOT1 or ACOT6 Closed in the default model.

33. MAR00328, EC 3.1.2.2
   H2O + tricosanoyl-CoA → CoA + H+ + tricosanoic acid  (cytosol)
   Genes: ACOT7 or ACOT2 or BAAT or ACOT4 or ACOT1 or ACOT6 Closed in the default model.

34. MAR00332, EC 3.1.2.2
   H2O + tetracosanoyl-CoA → CoA + H+ + lignocerate  (cytosol)
   Genes: ACOT7 or ACOT2 or BAAT or ACOT4 or ACOT1 or ACOT6
   Evidence: PMID 10092594, 9153233, 16103133, 16940157, 16103133, 16940157, 10578051, 16103133, 16940157, 16103133, 16940157, 16103133, 16940157, 16940157 Closed in the default model.

35. MAR00338, EC 3.1.2.2
   (15Z)-tetracosenoyl-CoA + H2O → CoA + H+ + nervonic acid  (cytosol)
   Genes: ACOT7 or ACOT2 or BAAT or ACOT4 or ACOT1 or ACOT6 Closed in the default model.

36. MAR00342, EC 3.1.2.2
   H2O + hexacosanoyl-CoA → cerotic acid + CoA + H+  (cytosol)
   Genes: ACOT7 or ACOT2 or BAAT or ACOT4 or ACOT1 or ACOT6 Closed in the default model.

37. MAR00346, EC 3.1.2.2
   H2O + hexacosenoyl-CoA → CoA + H+ + ximenic acid  (cytosol)
   Genes: ACOT7 or ACOT2 or BAAT or ACOT4 or ACOT1 or ACOT6 Closed in the default model.

38. MAR00350, EC 3.1.2.2
   H2O + linolenoyl-CoA → CoA + H+ + linolenate  (cytosol)
   Genes: ACOT7 or ACOT2 or BAAT or ACOT4 or ACOT1 or ACOT6 Closed in the default model.

39. MAR00354, EC 3.1.2.2
   (6Z,9Z,12Z,15Z)-octadecatetraenoyl-CoA + H2O → CoA + H+ + stearidonic acid  (cytosol)
   Genes: ACOT7 or ACOT2 or BAAT or ACOT4 or ACOT1 or ACOT6 Closed in the default model.

40. MAR00358, EC 3.1.2.2
   (8Z,11Z,14Z,17Z)-eicosatetraenoyl-CoA + H2O → CoA + H+ + omega-3-arachidonic acid  (cytosol)
   Genes: ACOT7 or ACOT2 or BAAT or ACOT4 or ACOT1 or ACOT6 Closed in the default model.

41. MAR00362, EC 3.1.2.2
   (5Z,8Z,11Z,14Z,17Z)-eicosapentaenoyl-CoA + H2O → CoA + EPA + H+  (cytosol)
   Genes: ACOT7 or ACOT2 or BAAT or ACOT4 or ACOT1 or ACOT6 Closed in the default model.

42. MAR00366, EC 3.1.2.2
   (7Z,10Z,13Z,16Z,19Z)-docosapentaenoyl-CoA + H2O → CoA + DPA + H+  (cytosol)
   Genes: ACOT7 or ACOT2 or BAAT or ACOT4 or ACOT1 or ACOT6 Closed in the default model.

43. MAR00370, EC 3.1.2.2
   (9Z,12Z,15Z,18Z,21Z)-tetracosapentaenoyl-CoA + H2O → (9Z,12Z,15Z,18Z,21Z)-TPA + CoA + H+  (cytosol)
   Genes: ACOT7 or ACOT2 or BAAT or ACOT4 or ACOT1 or ACOT6 Closed in the default model.

44. MAR00374, EC 3.1.2.2
   (6Z,9Z,12Z,15Z,18Z,21Z)-tetracosahexaenoyl-CoA + H2O → (6Z,9Z,12Z,15Z,18Z,21Z)-THA + CoA + H+  (cytosol)
   Genes: ACOT7 or ACOT2 or BAAT or ACOT4 or ACOT1 or ACOT6 Closed in the default model.

45. MAR00378, EC 3.1.2.2
   (4Z,7Z,10Z,13Z,16Z,19Z)-docosahexaenoyl-CoA + H2O → CoA + DHA + H+  (cytosol)
   Genes: ACOT7 or ACOT2 or BAAT or ACOT4 or ACOT1 or ACOT6 Closed in the default model.

46. MAR00382, EC 3.1.2.2
   (11Z,14Z,17Z)-eicosatrienoyl-CoA + H2O → (11Z,14Z,17Z)-eicosatrienoic acid + CoA + H+  (cytosol)
   Genes: ACOT7 or ACOT2 or BAAT or ACOT4 or ACOT1 or ACOT6 Closed in the default model.

47. MAR00386, EC 3.1.2.2
   13,16,19-docosatrienoyl-CoA + H2O → 13,16,19-docosatrienoic acid + CoA + H+  (cytosol)
   Genes: ACOT7 or ACOT2 or BAAT or ACOT4 or ACOT1 or ACOT6 Closed in the default model.

48. MAR00390, EC 3.1.2.2
   10,13,16,19-docosatetraenoyl-CoA + H2O → 10,13,16,19-docosatetraenoic acid + CoA + H+  (cytosol)
   Genes: ACOT7 or ACOT2 or BAAT or ACOT4 or ACOT1 or ACOT6 Closed in the default model.

49. MAR00394, EC 3.1.2.2
   12,15,18,21-tetracosatetraenoyl-CoA + H2O → 12,15,18,21-tetracosatetraenoic acid + CoA + H+  (cytosol)
   Genes: ACOT7 or ACOT2 or BAAT or ACOT4 or ACOT1 or ACOT6 Closed in the default model.

50. MAR00398, EC 3.1.2.2
   H2O + linoleoyl-CoA → CoA + H+ + linoleate  (cytosol)
   Genes: ACOT7 or ACOT2 or BAAT or ACOT4 or ACOT1 or ACOT6 Closed in the default model.

51. MAR00402, EC 3.1.2.2
   gamma-linolenoyl-CoA + H2O → CoA + gamma-linolenate + H+  (cytosol)
   Genes: ACOT7 or ACOT2 or BAAT or ACOT4 or ACOT1 or ACOT6 Closed in the default model.

52. MAR00406, EC 3.1.2.2
   dihomo-gamma-linolenoyl-CoA + H2O → CoA + dihomo-gamma-linolenate + H+  (cytosol)
   Genes: ACOT7 or ACOT2 or BAAT or ACOT4 or ACOT1 or ACOT6 Closed in the default model.

53. MAR00410, EC 3.1.2.2
   arachidonyl-CoA + H2O → arachidonate + CoA + H+  (cytosol)
   Genes: ACOT7 or ACOT2 or BAAT or ACOT4 or ACOT1 or ACOT6 Closed in the default model.

54. MAR00414, EC 3.1.2.2
   (7Z,10Z,13Z,16Z)-docosatetraenoyl-CoA + H2O → adrenic acid + CoA + H+  (cytosol)
   Genes: ACOT7 or ACOT2 or BAAT or ACOT4 or ACOT1 or ACOT6 Closed in the default model.

55. MAR00418, EC 3.1.2.2
   (9Z,12Z,15Z,18Z)-tetracosatetraenoyl-CoA + H2O → (9Z,12Z,15Z,18Z)-TTA + CoA + H+  (cytosol)
   Genes: ACOT7 or ACOT2 or BAAT or ACOT4 or ACOT1 or ACOT6 Closed in the default model.

56. MAR00422, EC 3.1.2.2
   (6Z,9Z,12Z,15Z,18Z)-tetracosapentaenoyl-CoA + H2O → (6Z,9Z,12Z,15Z,18Z)-TPA + CoA + H+  (cytosol)
   Genes: ACOT7 or ACOT2 or BAAT or ACOT4 or ACOT1 or ACOT6 Closed in the default model.

57. MAR00426, EC 3.1.2.2
   (4Z,7Z,10Z,13Z,16Z)-docosapentaenoyl-CoA + H2O → (4Z,7Z,10Z,13Z,16Z)-DPA + CoA + H+  (cytosol)
   Genes: ACOT7 or ACOT2 or BAAT or ACOT4 or ACOT1 or ACOT6 Closed in the default model.

58. MAR00430, EC 3.1.2.2
   (11Z,14Z)-eicosadienoyl-CoA + H2O → (11Z,14Z)-eicosadienoic acid + CoA + H+  (cytosol)
   Genes: ACOT7 or ACOT2 or BAAT or ACOT4 or ACOT1 or ACOT6 Closed in the default model.

59. MAR00434, EC 3.1.2.2
   (13Z,16Z)-docosadienoyl-CoA + H2O → (13Z,16Z)-docosadienoic acid + CoA + H+  (cytosol)
   Genes: ACOT7 or ACOT2 or BAAT or ACOT4 or ACOT1 or ACOT6 Closed in the default model.

60. MAR00438, EC 3.1.2.2
   10,13,16-docosatrienoyl-CoA + H2O → 10,13,16-docosatriynoic acid + CoA + H+  (cytosol)
   Genes: ACOT7 or ACOT2 or BAAT or ACOT4 or ACOT1 or ACOT6 Closed in the default model.

61. MAR03475, EC 3.1.2.27
   acetyl-CoA + H2O → acetate + CoA + H+  (peroxisome)
   Genes: ACOT8
   Evidence: PMID 10092594, 16756494

62. MAR03477
   formyl-CoA + H2O → CoA + formate + H+  (cytosol)
   Evidence: PMID 9166898

Subsystem: Acyl-CoA hydrolysis